Folate biosynthesis in Gardnerella pickettii JCP8017B
Subsystem of 1261063.4 (emmamglass/Gardnerella_Pangenome), a genome-scale metabolic model of Gardnerella pickettii JCP8017B. It holds 10 reactions and 4 genes.
The model file names no subsystems; reactions are grouped by the subsystem or pathway that their identifiers have in BiGG, VMH, KEGG or MetaCyc, so a group may be only a fragment of its pathway.
Identifiers like fmo:C4N19_01830 are KEGG genes, often of other species, which seem to stand in for this genome's matching genes.

reaction | equation | compartment | EC | gene rule | PMID
Gtp 8,9-Hydrolase | H2O + GTP -> Formamidopyrimidine nucleoside triphosphate + H+ | cytosol | 3.5.4.16 | fmo:C4N19_01830 | -
Formamidopyrimidine Nucleoside Triphosphate Amidohydrolase | H2O + Formamidopyrimidine nucleoside triphosphate <-> Formate + 2,5-Diaminopyrimidine nucleoside triphosphate + H+ | cytosol | 3.5.4.16 | fmo:C4N19_01830 | -
2,5-Diaminopyrimidine Nucleoside Triphosphate Mutase | 2,5-Diaminopyrimidine nucleoside triphosphate <-> 2,5-Diamino-6-(5'-triphosphoryl-3',4'-trihydroxy-2'-oxopentyl)- amino-4-oxopyrimidine | cytosol | 3.5.4.16 | fmo:C4N19_01830 | -
2-Amino-4-Hydroxy-6-(Erythro-1,2,3-Trihydroxypropyl) Dihydropteridine Triphosphate Hydrolase | 2,5-Diamino-6-(5'-triphosphoryl-3',4'-trihydroxy-2'-oxopentyl)- amino-4-oxopyrimidine -> 7,8-Dihydroneopterin 3'-triphosphate + H2O | cytosol | 3.5.4.16 | fmo:C4N19_01830 | -
Dihydroneopterin Aldolase | Dihydroneopterin <-> Glycolaldehyde + 6-hydroxymethyl dihydropterin | cytosol | 4.1.2.25 | gvg:HMPREF0421_20443 | -
2-amino-4-hydroxy-6-hydroxymethyldihydropteridine diphosphokinase | 6-hydroxymethyl dihydropterin + ATP <-> 2-Amino-4-hydroxy-6-hydroxymethyl-7-8-dihydropteridinediphosphate + AMP + 2 H+ | cytosol | 2.7.6.3 | gvg:HMPREF0421_20443 | -
Aminodeoxychorismate Synthase | L-Glutamine + Chorismate <-> ADC + L-Glutamate | cytosol | 2.6.1.85 | rha:RHA1_ro06665 | -
Folylpolyglutamate synthase | ATP + L-Glutamate + Tetrahydrofolate <-> THF-L-glutamate + ADP + Phosphate + H+ | cytosol | 6.3.2.17 | gvg:HMPREF0421_21186 | -
Tetrahydrofolyl-[Glu](n):L-glutamate gamma-ligase (ADP-forming) | ATP + L-Glutamate <-> ADP + Phosphate + THF-L-glutamate | cytosol | 6.3.2.17 | gvg:HMPREF0421_21186 | -
7,8-dihydrofolate synthetase | Dihydropteroate + ATP + L-Glutamate -> Dihydrofolate + ADP + Phosphate + H+ | cytosol | 6.3.2.12, 6.3.2.17 | gvg:HMPREF0421_21186 | -